C2M11 (sirno/niche_expansion_data): Lipids
Organism: an organism or community that the file does not name
4 reactions and 2 genes.
The model file names no subsystems; reactions are grouped by the subsystem or pathway that their identifiers have in BiGG, VMH, KEGG or MetaCyc, so a group may be only a fragment of its pathway.

1. Acyl CoA dehydrogenase  2 methylbutnoyl CoA (ACOAD20), EC 1.3.99.2
   O2 + 2 2-Methylbutanoyl-CoA → 2 H2O + 2 Trans-2-Methylbut-2-enoyl-CoA  (cytosol)
   Genes: SEED_fig_6666666_304725_peg_2530

2. Acyl CoA dehydrogenase  decanoyl CoA (ACOAD4_1), EC 1.1.1, 1.3.99.3
   NAD+ + Decanoyl CoA ⇌ Trans-Dec-2-enoyl-CoA + H+ + NADH  (cytosol)
   Genes: SEED_fig_6666666_304725_peg_2530

3. Acyl CoA dehydrogenase  dodecanoyl CoA (ACOAD5_1)
   NAD+ + Dodecanoyl CoA n C120CoA ⇌ H+ + NADH + Trans Dodec 2 enoyl CoA  (cytosol)
   Genes: SEED_fig_6666666_304725_peg_2530

4. B-ketoacyl synthetase (n-C14:0) (KAS2), EC 2.3.1.41
   Acetyl-CoA + 17 H+ + 6 Malonyl-CoA + 12 NADPH → 6 CO2 + 7 CoA + 5 H2O + 12 NADP+ + Tetradecanoate (n-C14:0)  (cytosol)
   Genes: SEED_fig_6666666_304725_peg_1022